Fatty Acid Degradation in Streptomyces leeuwenhoekii
Subsystem of 1437453.6 (emmamglass/ProbioticsAndWomensHealth), a genome-scale metabolic model of Streptomyces leeuwenhoekii. It holds 11 reactions and 53 genes.
The model file names no subsystems; reactions are grouped by the subsystem or pathway that their identifiers have in BiGG, VMH, KEGG or MetaCyc, so a group may be only a fragment of its pathway.
Gene identifiers with a prefix, such as sle:sle_10880, appear to be sequence matches in KEGG and can belong to other species.

1. Acetyl-Coa C-Acyltransferase, Putative / 3-Ketoacyl-Coa Thiolase, Putative, EC 2.3.1.9
   2 Acetyl-CoA <-> Acetoacetyl-CoA + CoA  (cytosol)
   Genes: sle:sle_10880 or sle:sle_22560 or sle:sle_30990 or sle:sle_41950 or sle:sle_64310

2. Long-Chain-3-Hydroxyacyl-Coa Dehydrogenase, EC 1.1.1.211, 1.1.1.35
   NAD + (S)-3-Hydroxybutyryl-CoA <-> NADH + H+ + Acetoacetyl-CoA  (cytosol)
   Genes: cbw:RR42_s3042 or sle:sle_64300 or puv:PUV_07640 or sle:sle_10870 or fgu:SD28_06830

3. Butanoyl-CoA:oxygen 2-oxidoreductase, EC 1.3.3.6, 1.3.8.1, 1.3.99.-
   FAD + Butyryl-CoA <-> Crotonyl-CoA + FADH2  (cytosol)
   Genes: sje:AAV35_002160 or rha:RHA1_ro10306 or fnu:FN1424 or sle:sle_08120 or ngv:CDO52_13495 or pseq:AD006_28220 or fre:Franean1_4497 or cdo:CDOO_09020 or roa:Pd630_LPD07174 or scya:EJ357_09645 or rpa:RPA1709 or sle:sle_17280 or nao:Y958_19000 or sle:sle_44660 or ptx:ABW99_14880 or ptb:DER53_04220 or sle:sle_03510 or sle:sle_54280

4. Probable Enoyl-Coa Hydratase/Isomerase, EC 4.2.1.-, 4.2.1.17, 4.2.1.55
   H2O + Crotonyl-CoA <-> (S)-3-Hydroxybutyryl-CoA  (cytosol)
   Genes: pnp:IJ22_32830 or dku:Desku_0502 or sle:sle_61240 or sle:sle_64300 or sle:sle_39850 or dex:HWD60_13890 or puv:PUV_07640 or sle:sle_10870 or dor:Desor_0847 or sct:SCAT_p0756

5. (S)-3-Hydroxybutanoyl-CoA 3-epimerase, EC 5.1.2.3
   (S)-3-Hydroxybutyryl-CoA <-> (R)-3-Hydroxybutanoyl-CoA  (cytosol)
   Genes: sle:sle_64300 or puv:PUV_07640 or sle:sle_10870

6. Glutaryl-CoA:(acceptor) 2,3-oxidoreductase (decarboxylating), EC 1.3.99.7
   FAD + H+ + Glutaryl-CoA <-> CO2 + Crotonyl-CoA + FADH2  (cytosol)
   Genes: sle:sle_53800

7. primary_alcohol:NAD+ oxidoreductase, EC 1.1.1.1, 1.1.1.71
   1-Alcohol + NAD <-> NADH + H+ + RCHO  (cytosol)
   Genes: cthd:CDO33_11240 or ret:RHE_CH00460 or sle:sle_65540 or sle:sle_54110 or msm:MSMEG_6616 or esi:Exig_1536 or bul:BW21_1944 or sma:SAVERM_5335 or lbj:LBJ_2359 or mdx:BTO20_12475

8. Aldehyde:NAD+ oxidoreductase, EC 1.2.1.3, 1.2.1.5
   H2O + NAD + RCHO <-> Fatty acid + NADH + 2 H+  (cytosol)
   Genes: sle:sle_27650 or nml:Namu_1348 or sle:sle_54100 or sma:SAVERM_2579 or sle:sle_32380 or hvo:HVO_B0371 or sle:sle_64720

9. Lauroyl-CoA:(acceptor) 2,3-oxidoreductase, EC 1.3.3.6, 1.3.99.-, 1.3.99.13
   (2E)-Dodecenoyl-CoA + FADH2 -> FAD + Lauroyl-CoA  (cytosol)
   Genes: rha:RHA1_ro10306 or sle:sle_08120 or ngv:CDO52_13495 or pseq:AD006_28220 or fre:Franean1_4497 or cdo:CDOO_09020 or roa:Pd630_LPD07174 or rpa:RPA1709 or sle:sle_17280 or sle:sle_44660 or sle:sle_03510 or sle:sle_54280

10. Octanoyl-CoA:oxygen 2-oxidoreductase, EC 1.3.3.6, 1.3.99.-, 1.3.99.13
   (2E)-Octenoyl-CoA + FADH2 -> FAD + Octanoyl-CoA  (cytosol)
   Genes: rha:RHA1_ro10306 or sle:sle_08120 or ngv:CDO52_13495 or pseq:AD006_28220 or fre:Franean1_4497 or cdo:CDOO_09020 or roa:Pd630_LPD07174 or rpa:RPA1709 or sle:sle_17280 or sle:sle_44660 or sle:sle_03510 or sle:sle_54280

11. Decanoyl-CoA:(acceptor) 2,3-oxidoreductase, EC 1.3.3.6, 1.3.99.-, 1.3.99.13
   (2E)-Decenoyl-CoA + FADH2 -> FAD + Decanoyl-CoA  (cytosol)
   Genes: rha:RHA1_ro10306 or sle:sle_08120 or ngv:CDO52_13495 or pseq:AD006_28220 or fre:Franean1_4497 or cdo:CDOO_09020 or roa:Pd630_LPD07174 or rpa:RPA1709 or sle:sle_17280 or sle:sle_44660 or sle:sle_03510 or sle:sle_54280